One subsystem of 1174_or_mb1_mdr_rdr_dp_mb2_lib_bz_fix (JorgeAEP/JorgeEspejel_MasterThesis), a genome-scale metabolic model of an organism or community that the file does not name: 7 reactions and 6 genes.
The model file names no subsystems; reactions are grouped by the subsystem or pathway that their identifiers have in BiGG, VMH, KEGG or MetaCyc, so a group may be only a fragment of its pathway.

1. Fatty acid  CoA ligase  hexadecanoate, EC 6.2.1.3
   ATP + Coenzyme A + Hexadecanoate (n-C16:0) → AMP + Palmitoyl-CoA (n-C16:0CoA) + Diphosphate  (cytosol)
   Genes: CMLODL_00938 or CMLODL_01101 or CMLODL_01776 or CMLODL_02414 or CMLODL_03648 or CMLODL_04320

2. Fatty acid  CoA ligase  hexadecenoate
   ATP + Coenzyme A + Hexadecenoate (n-C16:1) → AMP + Hexadecenoyl-CoA (n-C16:1CoA) + Diphosphate  (cytosol)
   Genes: CMLODL_00938 or CMLODL_01101 or CMLODL_01776 or CMLODL_02414 or CMLODL_03648 or CMLODL_04320

3. Fatty acid  CoA ligase  octadecanoate, EC 6.2.1.3
   ATP + Coenzyme A + Octadecanoate (n-C18:0) → AMP + Diphosphate + Stearoyl-CoA (n-C18:0CoA)  (cytosol)
   Genes: CMLODL_01776 or CMLODL_02414 or CMLODL_04320

4. Fatty acid  CoA ligase  octadecenoate
   ATP + Coenzyme A + Octadecenoate (n-C18:1) → AMP + Octadecenoyl-CoA (n-C18:1CoA) + Diphosphate  (cytosol)
   Genes: CMLODL_00938 or CMLODL_01101 or CMLODL_01776 or CMLODL_02414 or CMLODL_03648 or CMLODL_04320

5. Fatty-acid--CoA ligase
   ATP + Coenzyme A + Vaccenic acid → AMP + Diphosphate + Vaccenyl coenzyme A  (cytosol)
   Genes: CMLODL_01776 or CMLODL_02414 or CMLODL_04320

6. Linoleic acid:CoA ligase (AMP-forming), EC 6.2.1.3
   ATP + Coenzyme A + Linoleic acid (all cis C18:2) n-6 → AMP + Linoleic coenzyme A + Diphosphate  (cytosol)
   Genes: CMLODL_01776 or CMLODL_02414 or CMLODL_04320

7. Fatty-acid--CoA ligase (octanoate), EC 6.2.1.3
   ATP + Coenzyme A + Octanoate (n-C8:0) → AMP + Octanoyl-CoA (n-C8:0CoA) + Diphosphate  (cytosol)
   Genes: CMLODL_01776 or CMLODL_02414

Subsystem: Fatty acid activation